pcSecKmarx (edkerk/pcSecYeastSpecies): Reactions with no subsystem (part 20 of 112)
Organism: an organism or community that the file does not name
17112 reactions and 738 genes.

- KLMA_10707_mature -> KLMA_10707_folding in the endoplasmic reticulum. KLMA_10707_OG_M1_GOG_G2_mature_GLER3_final demand, no gene assigned.
- KLMA_10710_M9_misf -> KLMA_10710_M9_misf_G1 in the endoplasmic reticulum. KLMA 10710 M9 ERAD2B, no gene assigned.
- KLMA_10710_M9_misf_G3 -> KLMA_10710_M9_misf_G4 in the endoplasmic reticulum. KLMA 10710 M9 GPImisfoldII, no gene assigned.
- KLMA_10710_M9_misf_G4 -> KLMA_10710_M9_misf_G5 in the endoplasmic reticulum. KLMA 10710 M9 sec Cue1p Ubc6p Ubc7p Hrd1p Hrd3p Der1p complex, no gene assigned.
- KLMA_10710_M9_misf_G4 -> KLMA_10710_M9_misf_G5 in the endoplasmic reticulum. KLMA 10710 M9 ERADM2 sec Cue1p Ubc6p Ubc7p Doa10p complex, no gene assigned.
- KLMA 10710 misfolding -> KLMA 10710 subunit in the cytoplasm. KLMA_10710_degradation_misfolding_c, no gene assigned.
- 1540 ATP + 1540 H2O + KLMA 10710 subunit -> 1540 H+ + 1540 ADP + 1540 phosphate + 72 L-glycine + 80 L-serine + 75 L-glutamate + 37 L-glutamine + 64 L-aspartate + 89 L-alanine + 38 L-asparagine + 44 L-arginine + 63 L-threonine + 15 L-cysteine + 13 L-tryptophan + 36 L-methionine + 131 L-leucine + 78 L-valine + 90 L-isoleucine + 76 L-lysine + 60 L-proline + 25 L-histidine + 66 L-phenylalanine + 34 L-tyrosine in the cytoplasm. r_KLMA_10710_subunit_degradation, no gene assigned.
- KLMA_10710_M9_misf -> KLMA_10710_M9_misf2 in the endoplasmic reticulum. KLMA 10710 M9 cycle accumulation, no gene assigned.
- 5 GDP-alpha-D-mannose[Golgi] + KLMA 10710 M8[Golgi] -> 5 GDP[Golgi] + KLMA 10710 M8 GNG G1[Golgi] in the Golgi. KLMA 10710 M8 GLNG Golgi N linked glycosylation I sec Och1p complex, no gene assigned.
- 5 GDP-alpha-D-mannose[Golgi] + KLMA 10710 M8 GNG G1[Golgi] -> 5 GDP[Golgi] + KLMA 10710 M8 GNG G2[Golgi] in the Golgi. KLMA 10710 M8 GLNG Golgi N linked glycosylation II sec MPOLI complex, no gene assigned.
- 39 GDP-alpha-D-mannose[Golgi] + KLMA 10710 M8 GNG G2[Golgi] -> 39 GDP[Golgi] + KLMA 10710 M8 GNG G3[Golgi] in the Golgi. KLMA 10710 M8 GLNG Golgi N linked glycosylation III sec MPoLII complex, no gene assigned.
- 5 GDP-alpha-D-mannose[Golgi] + KLMA 10710 M8 GNG G3[Golgi] -> 5 GDP[Golgi] + KLMA 10710 M8 GNG G4[Golgi] in the Golgi. KLMA 10710 M8 GLNG Golgi N linked glycosylation II sec Mnn1p Mnn2p Mnn5p complex, no gene assigned.
- KLMA 10710 M8 GNG G4[Golgi] -> KLMA 10710 M8 GNG G4 mature[Golgi] in the Golgi. KLMA_10710_M8_GNG_G4 Mature, no gene assigned.
- KLMA_10710_mature -> KLMA_10710_folding in the endoplasmic reticulum. KLMA_10710_M8_GNG_G4_mature_GLER3_final demand, no gene assigned.
- KLMA 10712 peptide -> KLMA 10712 folding in the mitochondrion. KLMA_10712 folding into m, no gene assigned.
- KLMA 10712 folding -> KLMA 10712 misfolding in the mitochondrion. KLMA_10712 Misfolding, no gene assigned.
- KLMA 10712 misfolding -> KLMA 10712 subunit in the mitochondrion. KLMA_10712 Misfolding, no gene assigned.
- KLMA_10717_misf -> KLMA_10717_misf_G1 in the endoplasmic reticulum. KLMA_10717_ERAD2B, no gene assigned.
- KLMA_10717_misf_G1 -> KLMA_10717_misf_G2 in the endoplasmic reticulum. KLMA_10717_ER no real function3, no gene assigned.
- KLMA_10717_misf_G2 -> KLMA_10717_misf_G3 in the endoplasmic reticulum. KLMA_10717_ER no real function4, no gene assigned.
- KLMA_10717_misf_G3 -> KLMA_10717_misf_G4 in the endoplasmic reticulum. KLMA 10717 GPImisfoldII, no gene assigned.
- KLMA_10717_misf_G4 -> KLMA_10717_misf_G5 in the endoplasmic reticulum. KLMA_10717_Survaliancecplx formation of misfoled protein_Yos9p_Hrd3p_Hrd1p_Usa1p_Der1p, no gene assigned.
- KLMA 10717 misf G6 -> KLMA 10717 misfolding in the cytoplasm. KLMA 10717 ERAD sec Dsk2p Rad23p Uba1p complex, no gene assigned.
- KLMA 10717 misfolding -> KLMA 10717 subunit in the cytoplasm. KLMA_10717_degradation_misfolding_c, no gene assigned.
- 180 ATP + 180 H2O + KLMA 10717 subunit -> 180 H+ + 180 ADP + 180 phosphate + 20 L-glycine + 7 L-serine + L-glutamate + 6 L-glutamine + 3 L-aspartate + 16 L-alanine + 2 L-asparagine + 4 L-arginine + 7 L-threonine + 4 L-cysteine + 3 L-methionine + 20 L-leucine + 15 L-valine + 14 L-isoleucine + 3 L-lysine + 3 L-proline + 7 L-phenylalanine + 5 L-tyrosine in the cytoplasm. r_KLMA_10717_subunit_degradation, no gene assigned.
- KLMA_10717_misf -> KLMA_10717_misf2 in the endoplasmic reticulum. KLMA_10717_cycle_accumulation, no gene assigned.
- KLMA_10717[Golgi] -> KLMA 10717 mature[Golgi] in the Golgi. KLMA_10717 Mature, no gene assigned.
- KLMA_10739_misf -> KLMA_10739_misf_G1 in the endoplasmic reticulum. KLMA_10739_ERAD2B, no gene assigned.
- KLMA_10739_misf_G1 -> KLMA_10739_misf_G2 in the endoplasmic reticulum. KLMA_10739_ER no real function3, no gene assigned.
- KLMA_10739_misf_G2 -> KLMA_10739_misf_G3 in the endoplasmic reticulum. KLMA_10739_ER no real function4, no gene assigned.
- KLMA_10739_misf_G3 -> KLMA_10739_misf_G4 in the endoplasmic reticulum. KLMA 10739 GPImisfoldII, no gene assigned.
- KLMA_10739_misf_G4 -> KLMA_10739_misf_G5 in the endoplasmic reticulum. KLMA_10739_Survaliancecplx formation of misfoled protein_Yos9p_Hrd3p_Hrd1p_Usa1p_Der1p, no gene assigned.
- KLMA 10739 misf G6 -> KLMA 10739 misfolding in the cytoplasm. KLMA 10739 ERAD sec Dsk2p Rad23p Uba1p complex, no gene assigned.
- KLMA 10739 misfolding -> KLMA 10739 subunit in the cytoplasm. KLMA_10739_degradation_misfolding_c, no gene assigned.
- 531 ATP + 531 H2O + KLMA 10739 subunit -> 531 H+ + 531 ADP + 531 phosphate + 21 L-glycine + 26 L-serine + 29 L-glutamate + 11 L-glutamine + 24 L-aspartate + 27 L-alanine + 19 L-asparagine + 18 L-arginine + 19 L-threonine + 8 L-cysteine + 12 L-tryptophan + 12 L-methionine + 24 L-leucine + 27 L-valine + 17 L-isoleucine + 27 L-lysine + 25 L-proline + 10 L-histidine + 31 L-phenylalanine + 23 L-tyrosine in the cytoplasm. r_KLMA_10739_subunit_degradation, no gene assigned.
- KLMA_10739_misf -> KLMA_10739_misf2 in the endoplasmic reticulum. KLMA_10739_cycle_accumulation, no gene assigned.
- KLMA_10739[Golgi] -> KLMA 10739 mature[Golgi] in the Golgi. KLMA_10739 Mature, no gene assigned.
- KLMA 10739 mature[Golgi] -> KLMA 10739 folding[Golgi] in the Golgi. KLMA 10739 mature transportFromGolgiToOthercompartment, no gene assigned.
- KLMA 10741 peptide -> KLMA 10741 folding in the nucleus. KLMA_10741 folding into n, no gene assigned.
- KLMA 10741 folding -> KLMA 10741 misfolding in the nucleus. KLMA_10741 Misfolding, no gene assigned.
- KLMA 10741 misfolding -> KLMA 10741 subunit in the nucleus. KLMA_10741 Misfolding, no gene assigned.
- KLMA_10762_M9_misf -> KLMA_10762_M9_misf_G1 in the endoplasmic reticulum. KLMA 10762 M9 ERAD2B, no gene assigned.
- KLMA_10762_M9_misf_G3 -> KLMA_10762_M9_misf_G4 in the endoplasmic reticulum. KLMA 10762 M9 GPImisfoldII, no gene assigned.
- KLMA_10762_M9_misf_G4 -> KLMA_10762_M9_misf_G5 in the endoplasmic reticulum. KLMA_10762_M9_Survaliancecplx formation of misfoled protein_Yos9p_Hrd3p_Hrd1p_Usa1p_Der1p, no gene assigned.
- KLMA 10762 misfolding -> KLMA 10762 subunit in the cytoplasm. KLMA_10762_degradation_misfolding_c, no gene assigned.
- 326 ATP + 326 H2O + KLMA 10762 subunit -> 326 H+ + 326 ADP + 326 phosphate + 6 L-glycine + 27 L-serine + 5 L-glutamate + 8 L-glutamine + 5 L-aspartate + 8 L-alanine + 9 L-asparagine + 7 L-arginine + 19 L-threonine + 5 L-cysteine + 6 L-tryptophan + 6 L-methionine + 36 L-leucine + 14 L-valine + 30 L-isoleucine + 11 L-lysine + 12 L-proline + 9 L-histidine + 14 L-phenylalanine + 15 L-tyrosine in the cytoplasm. r_KLMA_10762_subunit_degradation, no gene assigned.
- KLMA_10762_M9_misf -> KLMA_10762_M9_misf2 in the endoplasmic reticulum. KLMA 10762 M9 cycle accumulation, no gene assigned.
- 2 GDP-alpha-D-mannose[Golgi] + KLMA 10762 M8[Golgi] -> 2 GDP[Golgi] + KLMA 10762 M8 GNG G1[Golgi] in the Golgi. KLMA 10762 M8 GLNG Golgi N linked glycosylation I sec Och1p complex, no gene assigned.
- 2 GDP-alpha-D-mannose[Golgi] + KLMA 10762 M8 GNG G1[Golgi] -> 2 GDP[Golgi] + KLMA 10762 M8 GNG G2[Golgi] in the Golgi. KLMA 10762 M8 GLNG Golgi N linked glycosylation II sec MPOLI complex, no gene assigned.
- 15.6 GDP-alpha-D-mannose[Golgi] + KLMA 10762 M8 GNG G2[Golgi] -> 15.6 GDP[Golgi] + KLMA 10762 M8 GNG G3[Golgi] in the Golgi. KLMA 10762 M8 GLNG Golgi N linked glycosylation III sec MPoLII complex, no gene assigned.
- 2 GDP-alpha-D-mannose[Golgi] + KLMA 10762 M8 GNG G3[Golgi] -> 2 GDP[Golgi] + KLMA 10762 M8 GNG G4[Golgi] in the Golgi. KLMA 10762 M8 GLNG Golgi N linked glycosylation II sec Mnn1p Mnn2p Mnn5p complex, no gene assigned.
- KLMA 10762 M8 GNG G4[Golgi] -> KLMA 10762 M8 GNG G4 mature[Golgi] in the Golgi. KLMA_10762_M8_GNG_G4 Mature, no gene assigned.
- KLMA 10772 peptide -> KLMA 10772 folding in the nucleus. KLMA_10772 folding into n, no gene assigned.
- KLMA 10772 folding -> KLMA 10772 misfolding in the nucleus. KLMA_10772 Misfolding, no gene assigned.
- KLMA 10772 misfolding -> KLMA 10772 subunit in the nucleus. KLMA_10772 Misfolding, no gene assigned.
- KLMA_10782_OG_M1_misf -> KLMA_10782_OG_M1_misf_G1 in the endoplasmic reticulum. KLMA 10782 OG M1 ERAD2B, no gene assigned.
- KLMA_10782_OG_M1_misf_G1 -> KLMA_10782_OG_M1_misf_G2 in the endoplasmic reticulum. KLMA_10782_OG_M1_ER no real function3, no gene assigned.
- KLMA_10782_OG_M1_misf_G2 -> KLMA_10782_OG_M1_misf_G3 in the endoplasmic reticulum. KLMA_10782_OG_M1_ER no real function4, no gene assigned.
- KLMA_10782_OG_M1_misf_G3 -> KLMA_10782_OG_M1_misf_G4 in the endoplasmic reticulum. KLMA 10782 OG M1 GPImisfoldII, no gene assigned.
- KLMA_10782_OG_M1_misf_G4 -> KLMA_10782_OG_M1_misf_G5 in the endoplasmic reticulum. KLMA_10782_OG_M1_Survaliancecplx formation of misfoled protein_Yos9p_Hrd3p_Hrd1p_Usa1p_Der1p, no gene assigned.
- KLMA 10782 misfolding -> KLMA 10782 subunit in the cytoplasm. KLMA_10782_degradation_misfolding_c, no gene assigned.
- 384 ATP + 384 H2O + KLMA 10782 subunit -> 384 H+ + 384 ADP + 384 phosphate + 20 L-glycine + 20 L-serine + 16 L-glutamate + 8 L-glutamine + 8 L-aspartate + 14 L-alanine + 8 L-asparagine + 11 L-arginine + 18 L-threonine + 5 L-cysteine + 11 L-tryptophan + 7 L-methionine + 39 L-leucine + 13 L-valine + 26 L-isoleucine + 15 L-lysine + 9 L-proline + 7 L-histidine + 25 L-phenylalanine + 17 L-tyrosine in the cytoplasm. r_KLMA_10782_subunit_degradation, no gene assigned.
- KLMA_10782_OG_M1_misf -> KLMA_10782_OG_M1_misf2 in the endoplasmic reticulum. KLMA 10782 OG M1 cycle accumulation, no gene assigned.
- 6 GDP-alpha-D-mannose[Golgi] + KLMA 10782 OG M1[Golgi] -> 6 GDP[Golgi] + KLMA 10782 OG M1 GOG G1[Golgi] in the Golgi. KLMA 10782 OG M1 GLOG Golgi O linked manosylation I sec Kre2p ktr1p ktr3p complex, no gene assigned.
- 4 GDP-alpha-D-mannose[Golgi] + KLMA 10782 OG M1 GOG G1[Golgi] -> 4 GDP[Golgi] + KLMA 10782 OG M1 GOG G2[Golgi] in the Golgi. KLMA 10782 OG M1 GLOG Golgi O linked manosylation II sec Mnn1p complex, no gene assigned.
- KLMA 10782 OG M1 GOG G2[Golgi] -> KLMA 10782 OG M1 GOG G2 mature[Golgi] in the Golgi. KLMA_10782_OG_M1_GOG_G2 Mature, no gene assigned.
- PDI-ox + KLMA_10787_Kar2ATPcplx -> PDI + KLMA_10787_DSB in the endoplasmic reticulum. KLMA_10787_DSB_PDI_II_PDI1_ERV2_Ero1p_complex Formation of folding complex with Kar2ATP and disulfide bond formation, no gene assigned.
- KLMA_10787_DSB_OG_M1_M9_misf_G3 -> KLMA_10787_DSB_OG_M1_M9_misf_G4 in the endoplasmic reticulum. KLMA 10787 DSB OG M1 M9 GPImisfoldII, no gene assigned.
- KLMA_10787_DSB_OG_M1_M9_misf_G4 -> KLMA_10787_DSB_OG_M1_M9_misf_G5 in the endoplasmic reticulum. KLMA_10787_DSB_OG_M1_M9_Survaliancecplx formation of misfoled protein_Yos9p_Hrd3p_Hrd1p_Usa1p_Der1p, no gene assigned.
- KLMA 10787 misfolding -> KLMA 10787 subunit in the cytoplasm. KLMA_10787_degradation_misfolding_c, no gene assigned.
- 609 ATP + 609 H2O + KLMA 10787 subunit -> 609 H+ + 609 ADP + 609 phosphate + 46 L-glycine + 27 L-serine + 36 L-glutamate + 10 L-glutamine + 24 L-aspartate + 32 L-alanine + 25 L-asparagine + 15 L-arginine + 30 L-threonine + 5 L-cysteine + 4 L-tryptophan + 9 L-methionine + 32 L-leucine + 43 L-valine + 30 L-isoleucine + 41 L-lysine + 13 L-proline + 10 L-histidine + 18 L-phenylalanine + 20 L-tyrosine in the cytoplasm. r_KLMA_10787_subunit_degradation, no gene assigned.
- 4 GDP-alpha-D-mannose[Golgi] + KLMA 10787 DSB OG M1 M8[Golgi] -> 4 GDP[Golgi] + KLMA 10787 DSB OG M1 M8 GNG G1[Golgi] in the Golgi. KLMA 10787 DSB OG M1 M8 GLNG Golgi N linked glycosylation I sec Och1p complex, no gene assigned.
- 4 GDP-alpha-D-mannose[Golgi] + KLMA 10787 DSB OG M1 M8 GNG G1[Golgi] -> 4 GDP[Golgi] + KLMA 10787 DSB OG M1 M8 GNG G2[Golgi] in the Golgi. KLMA 10787 DSB OG M1 M8 GLNG Golgi N linked glycosylation II sec MPOLI complex, no gene assigned.
- 31.2 GDP-alpha-D-mannose[Golgi] + KLMA 10787 DSB OG M1 M8 GNG G2[Golgi] -> 31.2 GDP[Golgi] + KLMA 10787 DSB OG M1 M8 GNG G3[Golgi] in the Golgi. KLMA 10787 DSB OG M1 M8 GLNG Golgi N linked glycosylation III sec MPoLII complex, no gene assigned.
- 4 GDP-alpha-D-mannose[Golgi] + KLMA 10787 DSB OG M1 M8 GNG G3[Golgi] -> 4 GDP[Golgi] + KLMA 10787 DSB OG M1 M8 GNG G4[Golgi] in the Golgi. KLMA 10787 DSB OG M1 M8 GLNG Golgi N linked glycosylation II sec Mnn1p Mnn2p Mnn5p complex, no gene assigned.
- 6 GDP-alpha-D-mannose[Golgi] + KLMA 10787 DSB OG M1 M8 GNG G4[Golgi] -> 6 GDP[Golgi] + KLMA 10787 DSB OG M1 M8 GNG G4 GOG G1[Golgi] in the Golgi. KLMA 10787 DSB OG M1 M8 GNG G4 GLOG Golgi O linked manosylation I sec Kre2p ktr1p ktr3p complex, no gene assigned.
- 4 GDP-alpha-D-mannose[Golgi] + KLMA 10787 DSB OG M1 M8 GNG G4 GOG G1[Golgi] -> 4 GDP[Golgi] + KLMA 10787 DSB OG M1 M8 GNG G4 GOG G2[Golgi] in the Golgi. KLMA 10787 DSB OG M1 M8 GNG G4 GLOG Golgi O linked manosylation II sec Mnn1p complex, no gene assigned.
- KLMA 10787 DSB OG M1 M8 GNG G4 GOG G2[Golgi] -> KLMA 10787 DSB OG M1 M8 GNG G4 GOG G2 mature[Golgi] in the Golgi. KLMA_10787_DSB_OG_M1_M8_GNG_G4_GOG_G2 Mature, no gene assigned.
- KLMA_10788_misf -> KLMA_10788_misf_G1 in the endoplasmic reticulum. KLMA_10788_ERAD2B, no gene assigned.
- KLMA_10788_misf_G1 -> KLMA_10788_misf_G2 in the endoplasmic reticulum. KLMA_10788_ER no real function3, no gene assigned.
- KLMA_10788_misf_G2 -> KLMA_10788_misf_G3 in the endoplasmic reticulum. KLMA_10788_ER no real function4, no gene assigned.
- KLMA_10788_misf_G3 -> KLMA_10788_misf_G4 in the endoplasmic reticulum. KLMA 10788 GPImisfoldII, no gene assigned.
- KLMA_10788_misf_G4 -> KLMA_10788_misf_G5 in the endoplasmic reticulum. KLMA_10788_Survaliancecplx formation of misfoled protein_Yos9p_Hrd3p_Hrd1p_Usa1p_Der1p, no gene assigned.
- KLMA 10788 misf G6 -> KLMA 10788 misfolding in the cytoplasm. KLMA 10788 ERAD sec Dsk2p Rad23p Uba1p complex, no gene assigned.
- KLMA 10788 misfolding -> KLMA 10788 subunit in the cytoplasm. KLMA_10788_degradation_misfolding_c, no gene assigned.
- 557 ATP + 557 H2O + KLMA 10788 subunit -> 557 H+ + 557 ADP + 557 phosphate + 21 L-glycine + 28 L-serine + 13 L-glutamate + 13 L-glutamine + 11 L-aspartate + 27 L-alanine + 21 L-asparagine + 10 L-arginine + 28 L-threonine + 13 L-cysteine + 14 L-tryptophan + 16 L-methionine + 43 L-leucine + 26 L-valine + 49 L-isoleucine + 19 L-lysine + 15 L-proline + 6 L-histidine + 35 L-phenylalanine + 22 L-tyrosine in the cytoplasm. r_KLMA_10788_subunit_degradation, no gene assigned.
- KLMA_10788_misf -> KLMA_10788_misf2 in the endoplasmic reticulum. KLMA_10788_cycle_accumulation, no gene assigned.
- KLMA_10788[Golgi] -> KLMA 10788 mature[Golgi] in the Golgi. KLMA_10788 Mature, no gene assigned.
- KLMA_10789_misf -> KLMA_10789_misf_G1 in the endoplasmic reticulum. KLMA_10789_ERAD2B, no gene assigned.
- KLMA_10789_misf_G1 -> KLMA_10789_misf_G2 in the endoplasmic reticulum. KLMA_10789_ER no real function3, no gene assigned.
- KLMA_10789_misf_G2 -> KLMA_10789_misf_G3 in the endoplasmic reticulum. KLMA_10789_ER no real function4, no gene assigned.
- KLMA_10789_misf_G3 -> KLMA_10789_misf_G4 in the endoplasmic reticulum. KLMA 10789 GPImisfoldII, no gene assigned.
- KLMA_10789_misf_G4 -> KLMA_10789_misf_G5 in the endoplasmic reticulum. KLMA_10789_Survaliancecplx formation of misfoled protein_Yos9p_Hrd3p_Hrd1p_Usa1p_Der1p, no gene assigned.
- KLMA 10789 misf G6 -> KLMA 10789 misfolding in the cytoplasm. KLMA 10789 ERAD sec Dsk2p Rad23p Uba1p complex, no gene assigned.
- KLMA 10789 misfolding -> KLMA 10789 subunit in the cytoplasm. KLMA_10789_degradation_misfolding_c, no gene assigned.
- 757 ATP + 757 H2O + KLMA 10789 subunit -> 757 H+ + 757 ADP + 757 phosphate + 44 L-glycine + 52 L-serine + 25 L-glutamate + 14 L-glutamine + 14 L-aspartate + 41 L-alanine + 28 L-asparagine + 18 L-arginine + 35 L-threonine + 13 L-cysteine + 11 L-tryptophan + 17 L-methionine + 61 L-leucine + 44 L-valine + 47 L-isoleucine + 30 L-lysine + 32 L-proline + 8 L-histidine + 35 L-phenylalanine + 15 L-tyrosine in the cytoplasm. r_KLMA_10789_subunit_degradation, no gene assigned.
- KLMA_10789_misf -> KLMA_10789_misf2 in the endoplasmic reticulum. KLMA_10789_cycle_accumulation, no gene assigned.
- KLMA_10789[Golgi] -> KLMA 10789 mature[Golgi] in the Golgi. KLMA_10789 Mature, no gene assigned.
- KLMA_10794_peptide -> KLMA_10794_folding in the mitochondrial membrane. KLMA_10794 folding into mm, no gene assigned.
- KLMA_10794_folding -> KLMA_10794_misfolding in the mitochondrial membrane. KLMA_10794 Misfolding, no gene assigned.
- KLMA_10794_misfolding -> KLMA_10794_subunit in the mitochondrial membrane. KLMA_10794 Misfolding, no gene assigned.
- KLMA 10797 peptide -> KLMA 10797 folding in the mitochondrion. KLMA_10797 folding into m, no gene assigned.
- KLMA 10797 folding -> KLMA 10797 misfolding in the mitochondrion. KLMA_10797 Misfolding, no gene assigned.
- KLMA 10797 misfolding -> KLMA 10797 subunit in the mitochondrion. KLMA_10797 Misfolding, no gene assigned.
- KLMA 10804 peptide -> KLMA 10804 folding in the mitochondrion. KLMA_10804 folding into m, no gene assigned.
- KLMA 10804 folding -> KLMA 10804 misfolding in the mitochondrion. KLMA_10804 Misfolding, no gene assigned.
- KLMA 10804 misfolding -> KLMA 10804 subunit in the mitochondrion. KLMA_10804 Misfolding, no gene assigned.
- KLMA 10807 peptide -> KLMA 10807 folding in the mitochondrion. KLMA_10807 folding into m, no gene assigned.
- KLMA 10807 folding -> KLMA 10807 misfolding in the mitochondrion. KLMA_10807 Misfolding, no gene assigned.
- KLMA 10807 misfolding -> KLMA 10807 subunit in the mitochondrion. KLMA_10807 Misfolding, no gene assigned.
- KLMA_10811_M9_misf -> KLMA_10811_M9_misf_G1 in the endoplasmic reticulum. KLMA 10811 M9 ERAD2B, no gene assigned.
- KLMA_10811_M9_misf_G3 -> KLMA_10811_M9_misf_G4 in the endoplasmic reticulum. KLMA 10811 M9 GPImisfoldII, no gene assigned.
- KLMA_10811_M9_misf_G4 -> KLMA_10811_M9_misf_G5 in the endoplasmic reticulum. KLMA 10811 M9 sec Cue1p Ubc6p Ubc7p Hrd1p Hrd3p Der1p complex, no gene assigned.
- KLMA_10811_M9_misf_G4 -> KLMA_10811_M9_misf_G5 in the endoplasmic reticulum. KLMA 10811 M9 ERADM2 sec Cue1p Ubc6p Ubc7p Doa10p complex, no gene assigned.
- KLMA 10811 misfolding -> KLMA 10811 subunit in the cytoplasm. KLMA_10811_degradation_misfolding_c, no gene assigned.
- 235 ATP + 235 H2O + KLMA 10811 subunit -> 235 H+ + 235 ADP + 235 phosphate + 3 L-glycine + 10 L-serine + 16 L-glutamate + 13 L-glutamine + 9 L-aspartate + 11 L-alanine + 8 L-asparagine + 12 L-arginine + 4 L-threonine + 3 L-cysteine + 2 L-tryptophan + 3 L-methionine + 22 L-leucine + 14 L-valine + 13 L-isoleucine + 17 L-lysine + 5 L-proline + 2 L-histidine + 4 L-phenylalanine + 11 L-tyrosine in the cytoplasm. r_KLMA_10811_subunit_degradation, no gene assigned.
- KLMA_10811_M9_misf -> KLMA_10811_M9_misf2 in the endoplasmic reticulum. KLMA 10811 M9 cycle accumulation, no gene assigned.
- 3 GDP-alpha-D-mannose[Golgi] + KLMA 10811 M8[Golgi] -> 3 GDP[Golgi] + KLMA 10811 M8 GNG G1[Golgi] in the Golgi. KLMA 10811 M8 GLNG Golgi N linked glycosylation I sec Och1p complex, no gene assigned.
- 3 GDP-alpha-D-mannose[Golgi] + KLMA 10811 M8 GNG G1[Golgi] -> 3 GDP[Golgi] + KLMA 10811 M8 GNG G2[Golgi] in the Golgi. KLMA 10811 M8 GLNG Golgi N linked glycosylation II sec MPOLI complex, no gene assigned.
- 23.4 GDP-alpha-D-mannose[Golgi] + KLMA 10811 M8 GNG G2[Golgi] -> 23.4 GDP[Golgi] + KLMA 10811 M8 GNG G3[Golgi] in the Golgi. KLMA 10811 M8 GLNG Golgi N linked glycosylation III sec MPoLII complex, no gene assigned.
- 3 GDP-alpha-D-mannose[Golgi] + KLMA 10811 M8 GNG G3[Golgi] -> 3 GDP[Golgi] + KLMA 10811 M8 GNG G4[Golgi] in the Golgi. KLMA 10811 M8 GLNG Golgi N linked glycosylation II sec Mnn1p Mnn2p Mnn5p complex, no gene assigned.
- KLMA 10811 M8 GNG G4[Golgi] -> KLMA 10811 M8 GNG G4 mature[Golgi] in the Golgi. KLMA_10811_M8_GNG_G4 Mature, no gene assigned.
- KLMA_10811_mature -> KLMA_10811_folding in the endoplasmic reticulum. KLMA_10811_M8_GNG_G4_mature_GLER3_final demand, no gene assigned.
- KLMA_10831_M9_misf -> KLMA_10831_M9_misf_G1 in the endoplasmic reticulum. KLMA 10831 M9 ERAD2B, no gene assigned.
- KLMA_10831_M9_misf_G3 -> KLMA_10831_M9_misf_G4 in the endoplasmic reticulum. KLMA 10831 M9 GPImisfoldII, no gene assigned.
- KLMA_10831_M9_misf_G4 -> KLMA_10831_M9_misf_G5 in the endoplasmic reticulum. KLMA_10831_M9_Survaliancecplx formation of misfoled protein_Yos9p_Hrd3p_Hrd1p_Usa1p_Der1p, no gene assigned.
- KLMA 10831 misfolding -> KLMA 10831 subunit in the cytoplasm. KLMA_10831_degradation_misfolding_c, no gene assigned.
- 683 ATP + 683 H2O + KLMA 10831 subunit -> 683 H+ + 683 ADP + 683 phosphate + 23 L-glycine + 40 L-serine + 18 L-glutamate + 15 L-glutamine + 18 L-aspartate + 35 L-alanine + 29 L-asparagine + 17 L-arginine + 37 L-threonine + 7 L-cysteine + 12 L-tryptophan + 12 L-methionine + 55 L-leucine + 40 L-valine + 60 L-isoleucine + 31 L-lysine + 15 L-proline + 6 L-histidine + 32 L-phenylalanine + 25 L-tyrosine in the cytoplasm. r_KLMA_10831_subunit_degradation, no gene assigned.
- KLMA_10831_M9_misf -> KLMA_10831_M9_misf2 in the endoplasmic reticulum. KLMA 10831 M9 cycle accumulation, no gene assigned.
- 5 GDP-alpha-D-mannose[Golgi] + KLMA 10831 M8[Golgi] -> 5 GDP[Golgi] + KLMA 10831 M8 GNG G1[Golgi] in the Golgi. KLMA 10831 M8 GLNG Golgi N linked glycosylation I sec Och1p complex, no gene assigned.
- 5 GDP-alpha-D-mannose[Golgi] + KLMA 10831 M8 GNG G1[Golgi] -> 5 GDP[Golgi] + KLMA 10831 M8 GNG G2[Golgi] in the Golgi. KLMA 10831 M8 GLNG Golgi N linked glycosylation II sec MPOLI complex, no gene assigned.
- 39 GDP-alpha-D-mannose[Golgi] + KLMA 10831 M8 GNG G2[Golgi] -> 39 GDP[Golgi] + KLMA 10831 M8 GNG G3[Golgi] in the Golgi. KLMA 10831 M8 GLNG Golgi N linked glycosylation III sec MPoLII complex, no gene assigned.
- 5 GDP-alpha-D-mannose[Golgi] + KLMA 10831 M8 GNG G3[Golgi] -> 5 GDP[Golgi] + KLMA 10831 M8 GNG G4[Golgi] in the Golgi. KLMA 10831 M8 GLNG Golgi N linked glycosylation II sec Mnn1p Mnn2p Mnn5p complex, no gene assigned.
- KLMA 10831 M8 GNG G4[Golgi] -> KLMA 10831 M8 GNG G4 mature[Golgi] in the Golgi. KLMA_10831_M8_GNG_G4 Mature, no gene assigned.
- PDI-ox + KLMA_10834_Kar2ATPcplx -> PDI + KLMA_10834_DSB in the endoplasmic reticulum. KLMA_10834_DSB_PDI_II_PDI1_ERV2_Ero1p_complex Formation of folding complex with Kar2ATP and disulfide bond formation, no gene assigned.
- KLMA_10834_DSB_M9_misf_G3 -> KLMA_10834_DSB_M9_misf_G4 in the endoplasmic reticulum. KLMA 10834 DSB M9 GPImisfoldII, no gene assigned.
- KLMA_10834_DSB_M9_misf_G4 -> KLMA_10834_DSB_M9_misf_G5 in the endoplasmic reticulum. KLMA_10834_DSB_M9_Survaliancecplx formation of misfoled protein_Yos9p_Hrd3p_Hrd1p_Usa1p_Der1p, no gene assigned.
- KLMA 10834 misfolding -> KLMA 10834 subunit in the cytoplasm. KLMA_10834_degradation_misfolding_c, no gene assigned.
- 591 ATP + 591 H2O + KLMA 10834 subunit -> 591 H+ + 591 ADP + 591 phosphate + 25 L-glycine + 51 L-serine + 34 L-glutamate + 17 L-glutamine + 21 L-aspartate + 26 L-alanine + 40 L-asparagine + 9 L-arginine + 24 L-threonine + 8 L-cysteine + 5 L-tryptophan + 6 L-methionine + 45 L-leucine + 20 L-valine + 15 L-isoleucine + 27 L-lysine + 15 L-proline + 12 L-histidine + 26 L-phenylalanine + 30 L-tyrosine in the cytoplasm. r_KLMA_10834_subunit_degradation, no gene assigned.
- 5 GDP-alpha-D-mannose[Golgi] + KLMA 10834 DSB M8[Golgi] -> 5 GDP[Golgi] + KLMA 10834 DSB M8 GNG G1[Golgi] in the Golgi. KLMA 10834 DSB M8 GLNG Golgi N linked glycosylation I sec Och1p complex, no gene assigned.
- 5 GDP-alpha-D-mannose[Golgi] + KLMA 10834 DSB M8 GNG G1[Golgi] -> 5 GDP[Golgi] + KLMA 10834 DSB M8 GNG G2[Golgi] in the Golgi. KLMA 10834 DSB M8 GLNG Golgi N linked glycosylation II sec MPOLI complex, no gene assigned.
- 39 GDP-alpha-D-mannose[Golgi] + KLMA 10834 DSB M8 GNG G2[Golgi] -> 39 GDP[Golgi] + KLMA 10834 DSB M8 GNG G3[Golgi] in the Golgi. KLMA 10834 DSB M8 GLNG Golgi N linked glycosylation III sec MPoLII complex, no gene assigned.
- 5 GDP-alpha-D-mannose[Golgi] + KLMA 10834 DSB M8 GNG G3[Golgi] -> 5 GDP[Golgi] + KLMA 10834 DSB M8 GNG G4[Golgi] in the Golgi. KLMA 10834 DSB M8 GLNG Golgi N linked glycosylation II sec Mnn1p Mnn2p Mnn5p complex, no gene assigned.
- KLMA 10834 DSB M8 GNG G4[Golgi] -> KLMA 10834 DSB M8 GNG G4 mature[Golgi] in the Golgi. KLMA_10834_DSB_M8_GNG_G4 Mature, no gene assigned.
- KLMA_10836_misf -> KLMA_10836_misf_G1 in the endoplasmic reticulum. KLMA_10836_ERAD2B, no gene assigned.
- KLMA_10836_misf_G1 -> KLMA_10836_misf_G2 in the endoplasmic reticulum. KLMA_10836_ER no real function3, no gene assigned.
- KLMA_10836_misf_G2 -> KLMA_10836_misf_G3 in the endoplasmic reticulum. KLMA_10836_ER no real function4, no gene assigned.
- KLMA_10836_misf_G3 -> KLMA_10836_misf_G4 in the endoplasmic reticulum. KLMA 10836 GPImisfoldII, no gene assigned.
- KLMA_10836_misf_G4 -> KLMA_10836_misf_G5 in the endoplasmic reticulum. KLMA_10836_Survaliancecplx formation of misfoled protein_Yos9p_Hrd3p_Hrd1p_Usa1p_Der1p, no gene assigned.
- KLMA 10836 misf G6 -> KLMA 10836 misfolding in the cytoplasm. KLMA 10836 ERAD sec Dsk2p Rad23p Uba1p complex, no gene assigned.
- KLMA 10836 misfolding -> KLMA 10836 subunit in the cytoplasm. KLMA_10836_degradation_misfolding_c, no gene assigned.
- 674 ATP + 674 H2O + KLMA 10836 subunit -> 674 H+ + 674 ADP + 674 phosphate + 49 L-glycine + 45 L-serine + 19 L-glutamate + 7 L-glutamine + 13 L-aspartate + 50 L-alanine + 25 L-asparagine + 16 L-arginine + 30 L-threonine + 13 L-cysteine + 15 L-tryptophan + 19 L-methionine + 46 L-leucine + 38 L-valine + 34 L-isoleucine + 16 L-lysine + 16 L-proline + 8 L-histidine + 37 L-phenylalanine + 24 L-tyrosine in the cytoplasm. r_KLMA_10836_subunit_degradation, no gene assigned.
- KLMA_10836_misf -> KLMA_10836_misf2 in the endoplasmic reticulum. KLMA_10836_cycle_accumulation, no gene assigned.
- KLMA_10836[Golgi] -> KLMA 10836 mature[Golgi] in the Golgi. KLMA_10836 Mature, no gene assigned.
- KLMA_20004_misf -> KLMA_20004_misf_G1 in the endoplasmic reticulum. KLMA_20004_ERAD2B, no gene assigned.
- KLMA_20004_misf_G1 -> KLMA_20004_misf_G2 in the endoplasmic reticulum. KLMA_20004_ER no real function3, no gene assigned.
- KLMA_20004_misf_G2 -> KLMA_20004_misf_G3 in the endoplasmic reticulum. KLMA_20004_ER no real function4, no gene assigned.
- KLMA_20004_misf_G3 -> KLMA_20004_misf_G4 in the endoplasmic reticulum. KLMA 20004 GPImisfoldII, no gene assigned.
- KLMA_20004_misf_G4 -> KLMA_20004_misf_G5 in the endoplasmic reticulum. KLMA_20004_Survaliancecplx formation of misfoled protein_Yos9p_Hrd3p_Hrd1p_Usa1p_Der1p, no gene assigned.
- KLMA 20004 misf G6 -> KLMA 20004 misfolding in the cytoplasm. KLMA 20004 ERAD sec Dsk2p Rad23p Uba1p complex, no gene assigned.
- KLMA 20004 misfolding -> KLMA 20004 subunit in the cytoplasm. KLMA_20004_degradation_misfolding_c, no gene assigned.
- 1030 ATP + 1030 H2O + KLMA 20004 subunit -> 1030 H+ + 1030 ADP + 1030 phosphate + 47 L-glycine + 59 L-serine + 20 L-glutamate + 23 L-glutamine + 32 L-aspartate + 54 L-alanine + 44 L-asparagine + 21 L-arginine + 40 L-threonine + 11 L-cysteine + 25 L-tryptophan + 19 L-methionine + 66 L-leucine + 66 L-valine + 65 L-isoleucine + 40 L-lysine + 40 L-proline + 16 L-histidine + 61 L-phenylalanine + 45 L-tyrosine in the cytoplasm. r_KLMA_20004_subunit_degradation, no gene assigned.
- KLMA_20004_misf -> KLMA_20004_misf2 in the endoplasmic reticulum. KLMA_20004_cycle_accumulation, no gene assigned.
- KLMA_20004[Golgi] -> KLMA 20004 mature[Golgi] in the Golgi. KLMA_20004 Mature, no gene assigned.
- KLMA 20005 peptide -> KLMA 20005 folding in the mitochondrion. KLMA_20005 folding into m, no gene assigned.
- KLMA 20005 folding -> KLMA 20005 misfolding in the mitochondrion. KLMA_20005 Misfolding, no gene assigned.
- KLMA 20005 misfolding -> KLMA 20005 subunit in the mitochondrion. KLMA_20005 Misfolding, no gene assigned.
- KLMA_20008_OG_M1_M9_misf -> KLMA_20008_OG_M1_M9_misf_G1 in the endoplasmic reticulum. KLMA 20008 OG M1 M9 ERAD2B, no gene assigned.
- KLMA_20008_OG_M1_M9_misf_G3 -> KLMA_20008_OG_M1_M9_misf_G4 in the endoplasmic reticulum. KLMA 20008 OG M1 M9 GPImisfoldII, no gene assigned.
- KLMA_20008_OG_M1_M9_misf_G4 -> KLMA_20008_OG_M1_M9_misf_G5 in the endoplasmic reticulum. KLMA_20008_OG_M1_M9_Survaliancecplx formation of misfoled protein_Yos9p_Hrd3p_Hrd1p_Usa1p_Der1p, no gene assigned.
- KLMA 20008 misfolding -> KLMA 20008 subunit in the cytoplasm. KLMA_20008_degradation_misfolding_c, no gene assigned.
- 934 ATP + 934 H2O + KLMA 20008 subunit -> 934 H+ + 934 ADP + 934 phosphate + 38 L-glycine + 57 L-serine + 28 L-glutamate + 20 L-glutamine + 36 L-aspartate + 38 L-alanine + 36 L-asparagine + 42 L-arginine + 46 L-threonine + 13 L-cysteine + 22 L-tryptophan + 12 L-methionine + 62 L-leucine + 40 L-valine + 57 L-isoleucine + 43 L-lysine + 33 L-proline + 19 L-histidine + 37 L-phenylalanine + 41 L-tyrosine in the cytoplasm. r_KLMA_20008_subunit_degradation, no gene assigned.
- KLMA_20008_OG_M1_M9_misf -> KLMA_20008_OG_M1_M9_misf2 in the endoplasmic reticulum. KLMA 20008 OG M1 M9 cycle accumulation, no gene assigned.
- 3 GDP-alpha-D-mannose[Golgi] + KLMA 20008 OG M1 M8[Golgi] -> 3 GDP[Golgi] + KLMA 20008 OG M1 M8 GNG G1[Golgi] in the Golgi. KLMA 20008 OG M1 M8 GLNG Golgi N linked glycosylation I sec Och1p complex, no gene assigned.
- 3 GDP-alpha-D-mannose[Golgi] + KLMA 20008 OG M1 M8 GNG G1[Golgi] -> 3 GDP[Golgi] + KLMA 20008 OG M1 M8 GNG G2[Golgi] in the Golgi. KLMA 20008 OG M1 M8 GLNG Golgi N linked glycosylation II sec MPOLI complex, no gene assigned.
- 23.4 GDP-alpha-D-mannose[Golgi] + KLMA 20008 OG M1 M8 GNG G2[Golgi] -> 23.4 GDP[Golgi] + KLMA 20008 OG M1 M8 GNG G3[Golgi] in the Golgi. KLMA 20008 OG M1 M8 GLNG Golgi N linked glycosylation III sec MPoLII complex, no gene assigned.
- 3 GDP-alpha-D-mannose[Golgi] + KLMA 20008 OG M1 M8 GNG G3[Golgi] -> 3 GDP[Golgi] + KLMA 20008 OG M1 M8 GNG G4[Golgi] in the Golgi. KLMA 20008 OG M1 M8 GLNG Golgi N linked glycosylation II sec Mnn1p Mnn2p Mnn5p complex, no gene assigned.
- 6 GDP-alpha-D-mannose[Golgi] + KLMA 20008 OG M1 M8 GNG G4[Golgi] -> 6 GDP[Golgi] + KLMA 20008 OG M1 M8 GNG G4 GOG G1[Golgi] in the Golgi. KLMA 20008 OG M1 M8 GNG G4 GLOG Golgi O linked manosylation I sec Kre2p ktr1p ktr3p complex, no gene assigned.
- 4 GDP-alpha-D-mannose[Golgi] + KLMA 20008 OG M1 M8 GNG G4 GOG G1[Golgi] -> 4 GDP[Golgi] + KLMA 20008 OG M1 M8 GNG G4 GOG G2[Golgi] in the Golgi. KLMA 20008 OG M1 M8 GNG G4 GLOG Golgi O linked manosylation II sec Mnn1p complex, no gene assigned.
- KLMA 20008 OG M1 M8 GNG G4 GOG G2[Golgi] -> KLMA 20008 OG M1 M8 GNG G4 GOG G2 mature[Golgi] in the Golgi. KLMA_20008_OG_M1_M8_GNG_G4_GOG_G2 Mature, no gene assigned.
- KLMA_20009_misf -> KLMA_20009_misf_G1 in the endoplasmic reticulum. KLMA_20009_ERAD2B, no gene assigned.
- KLMA_20009_misf_G1 -> KLMA_20009_misf_G2 in the endoplasmic reticulum. KLMA_20009_ER no real function3, no gene assigned.
- KLMA_20009_misf_G2 -> KLMA_20009_misf_G3 in the endoplasmic reticulum. KLMA_20009_ER no real function4, no gene assigned.
- KLMA_20009_misf_G3 -> KLMA_20009_misf_G4 in the endoplasmic reticulum. KLMA 20009 GPImisfoldII, no gene assigned.
- KLMA_20009_misf_G4 -> KLMA_20009_misf_G5 in the endoplasmic reticulum. KLMA_20009_Survaliancecplx formation of misfoled protein_Yos9p_Hrd3p_Hrd1p_Usa1p_Der1p, no gene assigned.
- KLMA 20009 misf G6 -> KLMA 20009 misfolding in the cytoplasm. KLMA 20009 ERAD sec Dsk2p Rad23p Uba1p complex, no gene assigned.
- KLMA 20009 misfolding -> KLMA 20009 subunit in the cytoplasm. KLMA_20009_degradation_misfolding_c, no gene assigned.
- 358 ATP + 358 H2O + KLMA 20009 subunit -> 358 H+ + 358 ADP + 358 phosphate + 27 L-glycine + 19 L-serine + 13 L-glutamate + 9 L-glutamine + 8 L-aspartate + 25 L-alanine + 9 L-asparagine + 10 L-arginine + 22 L-threonine + L-cysteine + 5 L-tryptophan + 5 L-methionine + 29 L-leucine + 16 L-valine + 16 L-isoleucine + 9 L-lysine + 11 L-proline + 6 L-histidine + 30 L-phenylalanine + 7 L-tyrosine in the cytoplasm. r_KLMA_20009_subunit_degradation, no gene assigned.
- KLMA_20009_misf -> KLMA_20009_misf2 in the endoplasmic reticulum. KLMA_20009_cycle_accumulation, no gene assigned.
- KLMA_20009[Golgi] -> KLMA 20009 mature[Golgi] in the Golgi. KLMA_20009 Mature, no gene assigned.
- KLMA_20033_misf -> KLMA_20033_misf_G1 in the endoplasmic reticulum. KLMA_20033_ERAD2B, no gene assigned.
- KLMA_20033_misf_G1 -> KLMA_20033_misf_G2 in the endoplasmic reticulum. KLMA_20033_ER no real function3, no gene assigned.
- KLMA_20033_misf_G2 -> KLMA_20033_misf_G3 in the endoplasmic reticulum. KLMA_20033_ER no real function4, no gene assigned.
- KLMA_20033_misf_G3 -> KLMA_20033_misf_G4 in the endoplasmic reticulum. KLMA 20033 GPImisfoldII, no gene assigned.
- KLMA_20033_misf_G4 -> KLMA_20033_misf_G5 in the endoplasmic reticulum. KLMA_20033_Survaliancecplx formation of misfoled protein_Yos9p_Hrd3p_Hrd1p_Usa1p_Der1p, no gene assigned.
- KLMA 20033 misf G6 -> KLMA 20033 misfolding in the cytoplasm. KLMA 20033 ERAD sec Dsk2p Rad23p Uba1p complex, no gene assigned.
- KLMA 20033 misfolding -> KLMA 20033 subunit in the cytoplasm. KLMA_20033_degradation_misfolding_c, no gene assigned.
- 639 ATP + 639 H2O + KLMA 20033 subunit -> 639 H+ + 639 ADP + 639 phosphate + 38 L-glycine + 41 L-serine + 24 L-glutamate + 13 L-glutamine + 9 L-aspartate + 43 L-alanine + 17 L-asparagine + 26 L-arginine + 34 L-threonine + L-cysteine + 11 L-tryptophan + 14 L-methionine + 66 L-leucine + 32 L-valine + 23 L-isoleucine + 36 L-lysine + 21 L-proline + 9 L-histidine + 26 L-phenylalanine + 9 L-tyrosine in the cytoplasm. r_KLMA_20033_subunit_degradation, no gene assigned.
- KLMA_20033_misf -> KLMA_20033_misf2 in the endoplasmic reticulum. KLMA_20033_cycle_accumulation, no gene assigned.
- KLMA_20033[Golgi] -> KLMA 20033 mature[Golgi] in the Golgi. KLMA_20033 Mature, no gene assigned.
- KLMA 20043 peptide -> KLMA 20043 folding in the mitochondrion. KLMA_20043 folding into m, no gene assigned.
- KLMA 20043 folding -> KLMA 20043 misfolding in the mitochondrion. KLMA_20043 Misfolding, no gene assigned.
- KLMA 20043 misfolding -> KLMA 20043 subunit in the mitochondrion. KLMA_20043 Misfolding, no gene assigned.
- KLMA_20048_misf -> KLMA_20048_misf_G1 in the endoplasmic reticulum. KLMA_20048_ERAD2B, no gene assigned.
- KLMA_20048_misf_G1 -> KLMA_20048_misf_G2 in the endoplasmic reticulum. KLMA_20048_ER no real function3, no gene assigned.
- KLMA_20048_misf_G2 -> KLMA_20048_misf_G3 in the endoplasmic reticulum. KLMA_20048_ER no real function4, no gene assigned.
- KLMA_20048_misf_G3 -> KLMA_20048_misf_G4 in the endoplasmic reticulum. KLMA 20048 GPImisfoldII, no gene assigned.
- KLMA_20048_misf_G4 -> KLMA_20048_misf_G5 in the endoplasmic reticulum. KLMA_20048_Survaliancecplx formation of misfoled protein_Yos9p_Hrd3p_Hrd1p_Usa1p_Der1p, no gene assigned.
- KLMA 20048 misf G6 -> KLMA 20048 misfolding in the cytoplasm. KLMA 20048 ERAD sec Dsk2p Rad23p Uba1p complex, no gene assigned.
- KLMA 20048 misfolding -> KLMA 20048 subunit in the cytoplasm. KLMA_20048_degradation_misfolding_c, no gene assigned.
- 975 ATP + 975 H2O + KLMA 20048 subunit -> 975 H+ + 975 ADP + 975 phosphate + 38 L-glycine + 58 L-serine + 61 L-glutamate + 34 L-glutamine + 54 L-aspartate + 31 L-alanine + 50 L-asparagine + 25 L-arginine + 29 L-threonine + 5 L-cysteine + 15 L-tryptophan + 15 L-methionine + 74 L-leucine + 43 L-valine + 44 L-isoleucine + 52 L-lysine + 31 L-proline + 20 L-histidine + 41 L-phenylalanine + 31 L-tyrosine in the cytoplasm. r_KLMA_20048_subunit_degradation, no gene assigned.
- KLMA_20048_misf -> KLMA_20048_misf2 in the endoplasmic reticulum. KLMA_20048_cycle_accumulation, no gene assigned.
- KLMA_20048[Golgi] -> KLMA 20048 mature[Golgi] in the Golgi. KLMA_20048 Mature, no gene assigned.
- KLMA 20057 peptide -> KLMA 20057 folding in the peroxisome. KLMA_20057 folding into p, no gene assigned.
- KLMA 20057 folding -> KLMA 20057 misfolding in the peroxisome. KLMA_20057 Misfolding, no gene assigned.
- KLMA 20057 misfolding -> KLMA 20057 subunit in the peroxisome. KLMA_20057 Misfolding, no gene assigned.
- KLMA 20062 peptide -> KLMA 20062 folding in the mitochondrion. KLMA_20062 folding into m, no gene assigned.
- KLMA 20062 folding -> KLMA 20062 misfolding in the mitochondrion. KLMA_20062 Misfolding, no gene assigned.
- KLMA 20062 misfolding -> KLMA 20062 subunit in the mitochondrion. KLMA_20062 Misfolding, no gene assigned.
- KLMA_20085_GPI_G6_M9_misf -> KLMA_20085_GPI_G6_M9_misf_G1 in the endoplasmic reticulum. KLMA 20085 GPI G6 M9 ERAD2B, no gene assigned.
- KLMA_20085_GPI_G6_M9_misf_G4 -> KLMA_20085_GPI_G6_M9_misf_G5 in the endoplasmic reticulum. KLMA_20085_GPI_G6_M9_Survaliancecplx formation of misfoled protein_Yos9p_Hrd3p_Hrd1p_Usa1p_Der1p, no gene assigned.
- KLMA 20085 misfolding -> KLMA 20085 subunit in the cytoplasm. KLMA_20085_degradation_misfolding_c, no gene assigned.
- 247 ATP + 247 H2O + KLMA 20085 subunit -> 247 H+ + 247 ADP + 247 phosphate + 21 L-glycine + 15 L-serine + 6 L-glutamate + 3 L-aspartate + 18 L-alanine + 6 L-asparagine + 2 L-arginine + 13 L-threonine + 3 L-cysteine + 3 L-tryptophan + 5 L-methionine + 20 L-leucine + 22 L-valine + 24 L-isoleucine + 9 L-lysine + 3 L-proline + L-histidine + 11 L-phenylalanine + 6 L-tyrosine in the cytoplasm. r_KLMA_20085_subunit_degradation, no gene assigned.